Pathway: Glutathione metabolism - Bacillus thuringiensis serovar chinensis CT-43
KEGG pathway btc00480
Organism: Bacillus thuringiensis serovar chinensis CT-43 (Prokaryotes > Bacteria > Bacilli > Bacillus)
Projected from a reference pathway through KEGG orthologs, so not all of it need apply to this organism.
Class: Metabolism > Metabolism of other amino acids

## Reactions
  5-Oxoproline => L-Glutamate. ATP + 5-Oxoproline + 2 H2O <=> ADP + Orthophosphate + L-Glutamate (R00251, EC 3.5.2.9). Catalysed by 5-oxoprolinase (ATP-hydrolysing) subunit A: CT43_CH3059.
  Glutathione => Glutathione disulfide. Hydrogen peroxide + 2 Glutathione <=> Glutathione disulfide + 2 H2O (R00274, EC 1.11.1.9). Catalysed by glutathione peroxidase: bsaA (CT43_CH2063).
  Cys-Gly => Glycine + L-Cysteine. Cys-Gly + H2O <=> L-Cysteine + Glycine (R00899, EC 3.4.11.1, 3.4.13.-). Catalysed by leucyl aminopeptidase: pepA (CT43_CH4928); dipeptidase D: pepD (CT43_CH2399).
  R-S-Cysteinylglycine => S-Substituted L-cysteine + Glycine. R-S-Cysteinylglycine + H2O <=> S-Substituted L-cysteine + Glycine (R04951, EC 3.4.11.1, 3.4.13.-). Catalysed by leucyl aminopeptidase: pepA; dipeptidase D: pepD.
  NADP+ => NADPH. Isocitrate + NADP+ <=> 2-Oxoglutarate + CO2 + NADPH + H+ (R00267, EC 1.1.1.42). Catalysed by isocitrate dehydrogenase: citC (CT43_CH4613).
  NADP+ => NADPH. 6-Phospho-D-gluconate + NADP+ <=> D-Ribulose 5-phosphate + CO2 + NADPH + H+ (R01528, EC 1.1.1.44). Catalysed by 6-phosphogluconate dehydrogenase: gnd (CT43_CH2191), CT43_CH3303.
  NADP+ => NADPH. beta-D-Glucose 6-phosphate + NADP+ <=> D-Glucono-1,5-lactone 6-phosphate + NADPH + H+ (R02736, EC 1.1.1.363, 1.1.1.49). Catalysed by glucose-6-phosphate 1-dehydrogenase: zwf (CT43_CH3305).
  Putrescine => Spermidine. S-Adenosylmethioninamine + Putrescine <=> 5'-Methylthioadenosine + Spermidine (R01920, EC 2.5.1.16). Catalysed by spermidine synthase: speE (CT43_CH5239), speE (CT43_CH5410).
  Cadaverine => Aminopropylcadaverine. S-Adenosylmethioninamine + Cadaverine <=> 5'-Methylthioadenosine + Aminopropylcadaverine (R08359, EC 2.5.1.16). Catalysed by spermidine synthase: speE.

## Other genes on the map
  [EC:3.4.13.-]
